P3_G6 (Mvgnu/glyclact): Tryptophan metabolism
Organism: an organism or community that the file does not name
5 reactions and 7 genes.
The model file names no subsystems; reactions are grouped by the subsystem or pathway that their identifiers have in BiGG, VMH, KEGG or MetaCyc, so a group may be only a fragment of its pathway.

- H+ + L-Tryptophan → CO2 + Tryptamine cytosol in the cytosol. L-Tryptophan decarboxy-lyase (EC 4.1.1.28), encoded by ACHFPADA_01472. Rhea 30339, 30340; KEGG R00685; MetaNetX MNXR101250.
- H2O + O2 + Tryptamine cytosol → Hydrogen peroxide + Indole 3 acetaldehyde + Ammonium in the cytosol. Tryptamine:oxygen oxidoreductase(deaminating)(flavin-containing) (EC 1.4.3.21, 1.4.3.22, 1.4.3.4, 1.4.3.5, 1.4.3.6, 1.5.3.17), encoded by ACHFPADA_00597. KEGG R02173; MetaNetX MNXR104952.
- H2O + Indole 3 acetaldehyde + NAD+ → 2 H+ + Indole 3 acetate + NADH in the cytosol. Aldehyde dehydrogenase (indole-3-acetaldehyde, NAD) (EC 1.2.1.3), encoded by ACHFPADA_02017 or ACHFPADA_02652 or ACHFPADA_02717. Rhea 30867, 30868; KEGG R02678; MetaNetX MNXR95744.
- 2 Oxoadipate + CoA + NAD+ → CO2 + Glutaryl-CoA mitochondria + NADH in the cytosol. ODH2E, no gene assigned.
- 2-Oxoglutarate + L-Tryptophan ⇌ L-Glutamate + Indolepyruvate in the cytosol. Tryptophan transaminase (EC 2.6.1.27), encoded by ACHFPADA_00086 or ACHFPADA_00349. Rhea 14093, 14094; KEGG R00684; MetaNetX MNXR104947.